Reactions with no subsystem in Lacticaseibacillus paracasei subsp. paracasei Lpp122 (part 2 of 2)
Subsystem of Lactobacillus paracasei subsp. paracasei Lpp122 (Tjmoutinho/Lactobacillus), a genome-scale metabolic model of Lacticaseibacillus paracasei subsp. paracasei Lpp122. It holds 292 reactions and 208 genes.

147. 2-Acetolactate carboxy-lyase (rxn02113_c), EC 4.1.1.5
   H+ + ALCTT → CO2 + ACTN  (cytosol)
   Genes: 1256218_._3_._peg_._1219

148. NAD kinase (dTTP) (rxn10060_c), EC 2.7.1.23
   NAD + TTP ⇌ NADP + H+ + dTDP  (cytosol)
   Genes: 1256218_._3_._peg_._1599

149. methionyl aminopeptidase (rxn12638_c)
   H2O + gly-pro-L → Glycine + L-Proline  (cytosol)
   Genes: 1256218_._3_._peg_._842 or 1256218_._3_._peg_._86

150. FACOAL150(anteiso) (rxn05248_c), EC 6.2.1.3
   ATP + CoA + fa4 → PPi + AMP + fa4coa  (cytosol)
   Genes: 1256218_._3_._peg_._2152

151. lactate oxidation (rxn08792_c), EC 1.1.2.3
   L-Lactate + Ubiquinone-8 → Pyruvate + Ubiquinol-8  (cytosol)
   Genes: 1256218_._3_._peg_._430 or 1256218_._3_._peg_._488 or 1256218_._3_._peg_._502 or 1256218_._3_._peg_._692

152. 2-Acetolactate pyruvate-lyase (carboxylating) (rxn02185_c), EC 2.2.1.6
   TPP + ALCTT ⇌ Pyruvate + 2-Hydroxyethyl-ThPP  (cytosol)
   Genes: 1256218_._3_._peg_._1220

153. 6-methyl-heptanoyl-ACP:malonyl-[acyl-carrier-protein] C-acyltransferase (decarboxylating) (rxn05417_c), EC 2.3.1.0
   Malonyl-acyl-carrierprotein- + 6-methyl-heptanoyl-ACP → CO2 + ACP + 8-methyl-3-oxo-nonanoyl-ACP  (cytosol)
   Genes: 1256218_._3_._peg_._1413 and 1256218_._3_._peg_._1418

154. Citramalyl-CoA hydro-lyase (rxn01804_c), EC 4.2.1.56
   Citramalyl-CoA ⇌ H2O + Itaconyl-CoA  (cytosol)
   Genes: 1256218_._3_._peg_._376

155. isopentadecanoyl-Diacylglycerol kinase (rxn10256_c), EC 2.7.1.107
   ATP + 1,2-Diisopentadecanoyl-sn-glycerol ⇌ ADP + 1,2-diisopentadecanoyl-sn-glycerol 3-phosphate  (cytosol)
   Genes: 1256218_._3_._peg_._2313

156. isopentadecanoyl-phosphatidate cytidylyltransferase (rxn10223_c), EC 2.7.7.41
   CTP + 1,2-diisopentadecanoyl-sn-glycerol 3-phosphate ⇌ PPi + H+ + CDP-1,2-diisopentadecanoylglycerol  (cytosol)
   Genes: 1256218_._3_._peg_._20

157. Biuret amidohydrolase (rxn03848_c), EC 3.5.1.84
   H2O + H+ + Biuret ⇌ CO2 + NH3 + Urea  (cytosol)
   Genes: 1256218_._3_._peg_._508

158. D-ribose aldose-ketose-isomerase (rxn00798_c), EC 5.3.1.20
   D-Ribose ⇌ D-Ribulose  (cytosol)
   Genes: 1256218_._3_._peg_._2610

159. diacylglycerol kinase (n-C18:1) (rxn08300_c), EC 2.7.1.107
   ATP + 1,2-Diacyl-sn-glycerol dioctadec-11-enoyl ⇌ ADP + 1,2-dioctadec-11-enoyl-sn-glycerol 3-phosphate  (cytosol)
   Genes: 1256218_._3_._peg_._2313

160. CDP-diacylglycerol synthetase (n-C18:1) (rxn08312_c), EC 2.7.7.41
   CTP + 1,2-dioctadec-11-enoyl-sn-glycerol 3-phosphate ⇌ PPi + H+ + CDP-1,2-dioctadec-11-enoylglycerol  (cytosol)
   Genes: 1256218_._3_._peg_._20

161. diacylglycerol kinase (n-C16:0) (rxn08297_c), EC 2.7.1.107
   ATP + 1,2-Diacyl-sn-glycerol dihexadecanoyl ⇌ ADP + 1,2-dihexadecanoyl-sn-glycerol 3-phosphate  (cytosol)
   Genes: 1256218_._3_._peg_._2313

162. CDP-diacylglycerol synthetase (n-C16:0) (rxn08309_c), EC 2.7.7.41
   CTP + 1,2-dihexadecanoyl-sn-glycerol 3-phosphate ⇌ PPi + H+ + CDP-1,2-dihexadecanoylglycerol  (cytosol)
   Genes: 1256218_._3_._peg_._20

163. isopentadecanoyl-lipoteichoic acid synthesis (n=24), unlinked, D-alanine substituted (rxn10322_c)
   24 ATP + 24 D-Alanine + Isopentadecanoyllipoteichoic acid (n=24), linked, unsubstituted → 24 PPi + 24 AMP + 48 H+ + Isopentadecanoyllipoteichoic acid (n=24), linked, D-alanine substituted  (cytosol)
   Genes: 1256218_._3_._peg_._1886

164. Undecaprenyl-diphospho-N-acetylmuramoyl-(N-acetylglucosamine)- (rxn03406_c), EC 6.3.1.2
   ATP + NH3 + Undecaprenyl-diphospho-N-acetylmuramoyl-(N-acetylglucosamine)-L-alanyl-D-glutamyl-L-lysyl-D-alanyl-D-alanine → ADP + Phosphate + H+ + Undecaprenyl-diphospho-N-acetylmuramoyl-(N-acetylglucosamine)-L-alanyl-D-glutaminyl-L-lysyl-D-alanyl-D-alanine  (cytosol)
   Genes: 1256218_._3_._peg_._94

165. guanylate kinase (GMP:dATP) (rxn09562_c)
   H+ + dATP + GMP ⇌ GDP + dADP  (cytosol)
   Genes: 1256218_._3_._peg_._72

166. rxn03282 (rxn03282_c), EC 1.1.1.1
   NAD + 5beta-Cholestane-3alpha,7alpha,26-triol ⇌ NADH + H+ + 3alpha,7alpha-Dihydroxy-5beta-cholestan-26-al  (cytosol)
   Genes: 1256218_._3_._peg_._1909 or 1256218_._3_._peg_._939

167. Isomaltose 6-alpha-D-glucanohydrolase (rxn01259_c), EC 3.2.1.10
   H2O + Brachiose → 2 D-Glucose  (cytosol)
   Genes: 1256218_._3_._peg_._1375 or 1256218_._3_._peg_._1521 or 1256218_._3_._peg_._2194

168. Maltodextrin glucosidase (maltopentaose) (rxn08934_c)
   H2O + Maltopentaose ⇌ D-Glucose + Maltotetraose  (cytosol)
   Genes: 1256218_._3_._peg_._1375 or 1256218_._3_._peg_._1521 or 1256218_._3_._peg_._2194

169. D-Glucose-1-phosphate:D-glucose-1-phosphate 6-phosphotransferase (rxn00013_c), EC 2.7.1.41
   2 H+ + 2 Glucose-1-phosphate ⇌ D-Glucose + D-glucose-1,6-biphosphate  (cytosol)
   Genes: 1256218_._3_._peg_._2287 or 1256218_._3_._peg_._2288

170. Maltodextrin glucosidase (maltohexaose) (rxn08935_c)
   H2O + Maltohexaose ⇌ D-Glucose + Maltopentaose  (cytosol)
   Genes: 1256218_._3_._peg_._1375 or 1256218_._3_._peg_._1521 or 1256218_._3_._peg_._2194

171. Maltodextrin glucosidase (maltotetraose) (rxn08933_c)
   H2O + Maltotetraose ⇌ D-Glucose + Amylotriose  (cytosol)
   Genes: 1256218_._3_._peg_._1375 or 1256218_._3_._peg_._1521 or 1256218_._3_._peg_._2194

172. D-glucose aldose-ketose-isomerase (rxn00223_c), EC 5.3.1.5
   D-Glucose ⇌ D-Fructose  (cytosol)
   Genes: 1256218_._3_._peg_._2032

173. Maltodextrin glucosidase (maltoheptaose) (rxn08936_c)
   H2O + Maltoheptaose ⇌ D-Glucose + Maltohexaose  (cytosol)
   Genes: 1256218_._3_._peg_._1375 or 1256218_._3_._peg_._1521 or 1256218_._3_._peg_._2194

174. beta-glucosidase (methyl-alpha-D-glucoside) (rxn09978_c), EC 3.2.1.21
   H2O + alpha-Methyl-D-glucoside ⇌ D-Glucose + Methanol  (cytosol)
   Genes: 1256218_._3_._peg_._1046 or 1256218_._3_._peg_._1817

175. beta-glucosidase (rxn09979_c), EC 3.2.1.21
   H2O + beta-Methylglucoside ⇌ D-Glucose + Methanol  (cytosol)
   Genes: 1256218_._3_._peg_._1046 or 1256218_._3_._peg_._1817

176. RNA transcription (rxn13784_c)
   → RNA transcription  (cytosol)
   Genes: 1256218_._3_._peg_._1175 and 1256218_._3_._peg_._15 and 1256218_._3_._peg_._1839 and 1256218_._3_._peg_._2441 and 1256218_._3_._peg_._2442 and 1256218_._3_._peg_._49 and 1256218_._3_._peg_._646 and 1256218_._3_._peg_._774 and 1256218_._3_._peg_._775

177. N-Methylhexanamide amidohydrolase (rxn02584_c), EC 3.5.1.39
   H2O + N-Methylhexanamide ⇌ Methanamine + Hexanoate  (cytosol)
   Genes: 1256218_._3_._peg_._1457

178. ATP:[protein]-L-tyrosine O-phosphotransferase (receptor-type) (rxn06181_c), EC 2.7.10.1, 2.7.10.2, 2.7.12.1
   ATP + Protein tyrosine ⇌ ADP + Protein tyrosine phosphate  (cytosol)
   Genes: 1256218_._3_._peg_._268

179. alpha-D-Hexose 1-phosphate 1,6-phosphomutase (rxn02379_c), EC 5.4.2.2
   alpha-D-Hexose 1-phosphate ⇌ alpha-D-Hexose 6-phosphate  (cytosol)
   Genes: 1256218_._3_._peg_._1372 or 1256218_._3_._peg_._1524

180. Acetyl-CoA:maltose O-acetyltransferase (rxn01133_c), EC 2.3.1.79
   Acetyl-CoA + Maltose → CoA + Acetyl-maltose  (cytosol)
   Genes: 1256218_._3_._peg_._2095

181. isotetradecanoyl-lipoteichoic acid synthesis (n=24), unlinked, D-alanine substituted (rxn10321_c)
   24 ATP + 24 D-Alanine + Isotetradecanoyllipoteichoic acid (n=24), linked, unsubstituted → 24 PPi + 24 AMP + 48 H+ + Isotetradecanoyllipoteichoic acid (n=24), linked, D-alanine substituted  (cytosol)
   Genes: 1256218_._3_._peg_._1886

182. aminopeptidase (rxn12643_c), EC 3.4.13.18
   H2O + Ala-Leu → L-Alanine + L-Leucine  (cytosol)
   Genes: 1256218_._3_._peg_._842 or 1256218_._3_._peg_._86

183. Secondary_alcohol:NAD+ oxidoreductase (rxn05872_c), EC 1.1.1.1
   NAD + Secondary alcohol ⇌ NADH + H+ + Ketone  (cytosol)
   Genes: 1256218_._3_._peg_._1909 or 1256218_._3_._peg_._939

184. myristoyl-lipoteichoic acid synthesis (n=24), linked, glucose substituted (rxn10299_c), EC 2.4.1.52
   24 UDP-glucose + Myristoyllipoteichoic acid (n=24), linked, unsubstituted ⇌ 24 UDP + Myristoyllipoteichoic acid (n=24), linked, glucose substituted  (cytosol)
   Genes: 1256218_._3_._peg_._1587 or 1256218_._3_._peg_._1588

185. FACOAL170(anteiso) (rxn05251_c), EC 6.2.1.3
   ATP + CoA + fa12 → PPi + AMP + fa12coa  (cytosol)
   Genes: 1256218_._3_._peg_._2152

186. Protein biosynthesis (rxn13782_c)
   → Protein biosynthesis  (cytosol)
   Genes: (1256218_._3_._peg_._1469 or 1256218_._3_._peg_._2618) and 1256218_._3_._peg_._113 and 1256218_._3_._peg_._114 and 1256218_._3_._peg_._1172 and 1256218_._3_._peg_._1173 and 1256218_._3_._peg_._1194 and 1256218_._3_._peg_._1226 and 1256218_._3_._peg_._138 and 1256218_._3_._peg_._139 and 1256218_._3_._peg_._144 and 1256218_._3_._peg_._1477 and 1256218_._3_._peg_._1506 and 1256218_._3_._peg_._1510 and 1256218_._3_._peg_._1619 and 1256218_._3_._peg_._170 and 1256218_._3_._peg_._1840 and 1256218_._3_._peg_._1851 and 1256218_._3_._peg_._1853 and 1256218_._3_._peg_._1901 and 1256218_._3_._peg_._1927 and 1256218_._3_._peg_._2055 and 1256218_._3_._peg_._2322 and 1256218_._3_._peg_._2323 and 1256218_._3_._peg_._2556 and 1256218_._3_._peg_._26 and 1256218_._3_._peg_._2644 and 1256218_._3_._peg_._2895 and 1256218_._3_._peg_._330 and 1256218_._3_._peg_._354 and 1256218_._3_._peg_._355 and 1256218_._3_._peg_._38 and 1256218_._3_._peg_._412 and 1256218_._3_._peg_._42 and 1256218_._3_._peg_._434 and 1256218_._3_._peg_._467 and 1256218_._3_._peg_._496 and 1256218_._3_._peg_._532 and 1256218_._3_._peg_._563 and 1256218_._3_._peg_._570 and 1256218_._3_._peg_._60 and 1256218_._3_._peg_._633 and 1256218_._3_._peg_._634 and 1256218_._3_._peg_._645 and 1256218_._3_._peg_._647 and 1256218_._3_._peg_._648 and 1256218_._3_._peg_._652 and 1256218_._3_._peg_._653 and 1256218_._3_._peg_._654 and 1256218_._3_._peg_._655 and 1256218_._3_._peg_._656 and 1256218_._3_._peg_._657 and 1256218_._3_._peg_._658 and 1256218_._3_._peg_._659 and 1256218_._3_._peg_._660 and 1256218_._3_._peg_._661 and 1256218_._3_._peg_._662 and 1256218_._3_._peg_._663 and 1256218_._3_._peg_._664 and 1256218_._3_._peg_._665 and 1256218_._3_._peg_._666 and 1256218_._3_._peg_._667 and 1256218_._3_._peg_._668 and 1256218_._3_._peg_._669 and 1256218_._3_._peg_._670 and 1256218_._3_._peg_._671 and 1256218_._3_._peg_._677 and 1256218_._3_._peg_._678 and 1256218_._3_._peg_._68 and 1256218_._3_._peg_._87 and 1256218_._3_._peg_._871 and 1256218_._3_._peg_._872 and 1256218_._3_._peg_._873 and 1256218_._3_._peg_._89

187. D-Mannitol-1-phosphate:NAD+ 5-oxidoreductase (rxn00546_c), EC 1.1.1.17
   NAD + D-mannitol-1-phosphate ⇌ NADH + H+ + D-fructose-6-phosphate  (cytosol)
   Genes: 1256218_._3_._peg_._2225 or 1256218_._3_._peg_._2225

188. ITP:D-fructose-6-phosphate 1-phosphotransferase (rxn00557_c), EC 2.7.1.11
   ITP + D-fructose-6-phosphate ⇌ H+ + IDP + D-fructose-1,6-bisphosphate  (cytosol)
   Genes: 1256218_._3_._peg_._1080

189. UTP:D-fructose-6-phosphate 1-phosphotransferase (rxn00556_c), EC 2.7.1.11
   UTP + D-fructose-6-phosphate ⇌ UDP + H+ + D-fructose-1,6-bisphosphate  (cytosol)
   Genes: 1256218_._3_._peg_._1080

190. ADP:D-fructose-6-phosphate 1-phosphotransferase (rxn04043_c), EC 2.7.1.146
   ADP + D-fructose-6-phosphate ⇌ AMP + 2 H+ + D-fructose-1,6-bisphosphate  (cytosol)
   Genes: 1256218_._3_._peg_._2573

191. CTP:D-fructose-6-phosphate 1-phosphotransferase (rxn00554_c), EC 2.7.1.11
   CTP + D-fructose-6-phosphate ⇌ H+ + CDP + D-fructose-1,6-bisphosphate  (cytosol)
   Genes: 1256218_._3_._peg_._1080

192. D-mannose-6-phosphate aldose-ketose-isomerase (rxn00559_c), EC 5.3.1.8
   D-mannose-6-phosphate ⇌ D-fructose-6-phosphate  (cytosol)
   Genes: 1256218_._3_._peg_._2512

193. D-glucose-6-phosphate aldose-ketose-isomerase (rxn00558_c), EC 5.3.1.9
   D-glucose-6-phosphate ⇌ D-fructose-6-phosphate  (cytosol)
   Genes: 1256218_._3_._peg_._2032

194. 12-methyl-tridecanoyl-ACP:malonyl-[acyl-carrier-protein] C-acyltransferase (decarboxylating) (rxn05429_c), EC 2.3.1.0
   Malonyl-acyl-carrierprotein- + 12-methyl-tridecanoyl-ACP → CO2 + ACP + 14-methyl-3-oxo-pentadecanoyl-ACP  (cytosol)
   Genes: 1256218_._3_._peg_._1413 and 1256218_._3_._peg_._1418

195. rxn06752 (rxn06752_c), EC 3.2.1.18
   H2O + GM2 ⇌ Neu5Ac + GA2  (cytosol)
   Genes: 1256218_._3_._peg_._1046 or 1256218_._3_._peg_._1817

196. rxn06394 (rxn06394_c), EC 3.2.1.18
   Neu5Ac + LacCer ⇌ H2O + GM3  (cytosol)
   Genes: 1256218_._3_._peg_._1046 or 1256218_._3_._peg_._1817

197. rxn03467 (rxn03467_c), EC 3.2.1.18
   H2O + GT1b ⇌ Neu5Ac + GD1b  (cytosol)
   Genes: 1256218_._3_._peg_._1046 or 1256218_._3_._peg_._1817

198. rxn06760 (rxn06760_c), EC 3.2.1.18
   Neu5Ac + GM1 ⇌ H2O + GD1a  (cytosol)
   Genes: 1256218_._3_._peg_._1046 or 1256218_._3_._peg_._1817

199. rxn03185 (rxn03185_c), EC 2.4.99.8
   CMP-N-acetylneuraminate + GD1a ⇌ CMP + H+ + GT1b  (cytosol)
   Genes: 1256218_._3_._peg_._79

200. rxn06759 (rxn06759_c), EC 2.4.99.8
   CMP-N-acetylneuraminate + GM1 ⇌ CMP + H+ + GD1b  (cytosol)
   Genes: 1256218_._3_._peg_._79

201. isohexadecanoyl-Diacylglycerol kinase (rxn10258_c), EC 2.7.1.107
   ATP + 1,2-Diisohexadecanoyl-sn-glycerol ⇌ ADP + 1,2-diisohexadecanoyl-sn-glycerol 3-phosphate  (cytosol)
   Genes: 1256218_._3_._peg_._2313

202. isohexadecanoyl-phosphatidate cytidylyltransferase (rxn10225_c), EC 2.7.7.41
   CTP + 1,2-diisohexadecanoyl-sn-glycerol 3-phosphate ⇌ PPi + H+ + CDP-1,2-diisohexadecanoylglycerol  (cytosol)
   Genes: 1256218_._3_._peg_._20

203. palmitoyl-lipoteichoic acid synthesis (n=24), unlinked, D-alanine substituted (rxn10316_c)
   24 ATP + 24 D-Alanine + Palmitoyllipoteichoic acid (n=24), linked, unsubstituted → 24 PPi + 24 AMP + 48 H+ + Palmitoyllipoteichoic acid (n=24), linked, D-alanine substituted  (cytosol)
   Genes: 1256218_._3_._peg_._1886

204. isohexadecanoyl-lipoteichoic acid synthesis (n=24), unlinked, D-alanine substituted (rxn10324_c)
   24 ATP + 24 D-Alanine + Isohexadecanoyllipoteichoic acid (n=24), linked, unsubstituted → 24 PPi + 24 AMP + 48 H+ + Isohexadecanoyllipoteichoic acid (n=24), linked, D-alanine substituted  (cytosol)
   Genes: 1256218_._3_._peg_._1886

205. fatty-acid--CoA ligase (hexadecenoate), peroxisomal (rxn09450_c)
   ATP + CoA + hexadecenoate → PPi + AMP + Hexadecenoyl-CoA  (cytosol)
   Genes: 1256218_._3_._peg_._2152

206. Maltodextrin glucosidase (dextrin) (rxn09989_c)
   5 H2O + Dextrin → 6 D-Glucose  (cytosol)
   Genes: 1256218_._3_._peg_._1375 or 1256218_._3_._peg_._1521 or 1256218_._3_._peg_._2194

207. anteisopentadecanoyl-lipoteichoic acid synthesis (n=24), linked, glucose substituted (rxn10305_c), EC 2.4.1.52
   24 UDP-glucose + Anteisopentadecanoyllipoteichoic acid (n=24), linked, unsubstituted ⇌ 24 UDP + Anteisopentadecanoyllipoteichoic acid (n=24), linked, glucose substituted  (cytosol)
   Genes: 1256218_._3_._peg_._1587 or 1256218_._3_._peg_._1588

208. UDPglucosamine 4-epimerase (rxn02737_c), EC 5.1.3.16
   UDP-glucosamine ⇌ UDP-galactosamine  (cytosol)
   Genes: 1256218_._3_._peg_._1606 or 1256218_._3_._peg_._731

209. Arbutin 6-phosphate glucohydrolase (rxn08025_c), EC 3.2.1.86
   H2O + Arbutin-6P ⇌ D-glucose-6-phosphate + Quinol  (cytosol)
   Genes: 1256218_._3_._peg_._1046 or 1256218_._3_._peg_._2165 or 1256218_._3_._peg_._221 or 1256218_._3_._peg_._367

210. 6-phospho-beta-glucosidase (rxn09992_c)
   H2O + Salicin-6P → D-glucose-6-phosphate + Saligenin  (cytosol)
   Genes: 1256218_._3_._peg_._1046 or 1256218_._3_._peg_._2165 or 1256218_._3_._peg_._221 or 1256218_._3_._peg_._367

211. ATP:erythritol 4-phosphotransferase (rxn01754_c), EC 2.7.1.27
   ATP + Phycite ⇌ ADP + D-Erythritol 4-phosphate  (cytosol)
   Genes: 1256218_._3_._peg_._381 or 1256218_._3_._peg_._724

212. 3-Oxooctodecanoyl-ACP:malonyl-[acyl-carrier-protein] C-acyltransferase (decarboxylating) (rxn05460_c), EC 2.3.1.0
   hexadecanoyl-acp + Malonyl-acyl-carrierprotein- → CO2 + ACP + 3-Oxooctodecanoyl-ACP  (cytosol)
   Genes: 1256218_._3_._peg_._1413 and 1256218_._3_._peg_._1418

213. rxn04132 (rxn04132_c)
   H2O + 5-Hydroxyisourate → CO2 + H+ + (R)-Allantoin  (cytosol)

214. L-Lactate dehydrogenase (menaquinone) (rxn08793_c), EC 1.1.2.3
   L-Lactate + Menaquinone 8 → Pyruvate + Menaquinol 8  (cytosol)
   Genes: 1256218_._3_._peg_._430 or 1256218_._3_._peg_._488 or 1256218_._3_._peg_._502 or 1256218_._3_._peg_._692

215. ATP:viomycin O-phosphotransferase (rxn02576_c), EC 2.7.1.103
   ATP + Viomycin ⇌ ADP + H+ + O-Phosphoviomycin  (cytosol)
   Genes: 1256218_._3_._peg_._2313

216. anteisopentadecanoyl-Diacylglycerol kinase (rxn10257_c), EC 2.7.1.107
   ATP + 1,2-Dianteisopentadecanoyl-sn-glycerol ⇌ ADP + 1,2-dianteisopentadecanoyl-sn-glycerol 3-phosphate  (cytosol)
   Genes: 1256218_._3_._peg_._2313

217. anteisopentadecanoyl-phosphatidate cytidylyltransferase (rxn10224_c), EC 2.7.7.41
   CTP + 1,2-dianteisopentadecanoyl-sn-glycerol 3-phosphate ⇌ PPi + H+ + CDP-1,2-dianteisopentadecanoylglycerol  (cytosol)
   Genes: 1256218_._3_._peg_._20

218. anteisopentadecanoyl-lipoteichoic acid synthesis (n=24), unlinked, D-alanine substituted (rxn10323_c)
   24 ATP + 24 D-Alanine + Anteisopentadecanoyllipoteichoic acid (n=24), linked, unsubstituted → 24 PPi + 24 AMP + 47 H+ + Anteisopentadecanoyllipoteichoic acid (n=24), linked, D-alanine substituted  (cytosol)
   Genes: 1256218_._3_._peg_._1886

219. Se-Adenosylselenohomocysteine hydrolase (rxn03378_c), EC 3.3.1.1
   H2O + Se-Adenosylselenohomocysteine ⇌ Adenosine + Selenohomocysteine  (cytosol)
   Genes: 1256218_._3_._peg_._2655

220. ATP:protein-L-histidine N(pi)-phosphotransferase (rxn06197_c), EC 2.7.13.1
   ATP + Protein histidine ⇌ ADP + H+ + Protein N-pros-phosphohistidine  (cytosol)
   Genes: 1256218_._3_._peg_._2461 or 1256218_._3_._peg_._2712

221. FACOAL140(ISO) (rxn05247_c), EC 6.2.1.3
   ATP + CoA + fa1 → PPi + AMP + fa1coa  (cytosol)
   Genes: 1256218_._3_._peg_._2152

222. isotetradecanoyl-lipoteichoic acid synthesis (n=24), linked, glucose substituted (rxn10303_c), EC 2.4.1.52
   24 UDP-glucose + Isotetradecanoyllipoteichoic acid (n=24), linked, unsubstituted ⇌ 24 UDP + Isotetradecanoyllipoteichoic acid (n=24), linked, glucose substituted  (cytosol)
   Genes: 1256218_._3_._peg_._1587 or 1256218_._3_._peg_._1588

223. rxn06750 (rxn06750_c), EC 2.4.99.8
   CMP-N-acetylneuraminate + GM2 ⇌ CMP + H+ + GD2  (cytosol)
   Genes: 1256218_._3_._peg_._79

224. PPTT (rxn03892_c), EC 2.5.1.-, 2.5.1.33
   Isopentenyldiphosphate + pendp → PPi + H+ + all-trans-Hexaprenyl diphosphate  (cytosol)
   Genes: (1256218_._3_._peg_._1497 or 1256218_._3_._peg_._2713) or 1256218_._3_._peg_._1496

225. trans-hexaprenyltranstransferase (rxn03891_c), EC 2.5.1.-, 2.5.1.30
   Isopentenyldiphosphate + all-trans-Hexaprenyl diphosphate → PPi + H+ + all-trans-Heptaprenyl diphosphate  (cytosol)
   Genes: (1256218_._3_._peg_._1497 or 1256218_._3_._peg_._2713) and 1256218_._3_._peg_._1496

226. rxn12008 (rxn12008_c), EC 2.5.1.-
   Isopentenyldiphosphate + all-trans-Heptaprenyl diphosphate → PPi + H+ + Farnesylfarnesylgeraniol  (cytosol)

227. [Protein]-L-serine epimerase (rxn06870_c), EC 5.1.1.16
   Protein serine ⇌ [Protein]-D-serine  (cytosol)
   Genes: 1256218_._3_._peg_._1854

228. FACOAL170(ISO) (rxn05252_c), EC 6.2.1.3
   ATP + CoA + fa11 → PPi + AMP + fa11coa  (cytosol)
   Genes: 1256218_._3_._peg_._2152

229. CMP-N-acetylneuraminate:alpha-N-acetylneuraminyl-2,3-beta-D-galactoside alpha-2,8-N-acetylneuraminyltransferase (rxn06728_c), EC 2.4.99.8
   CMP-N-acetylneuraminate + alpha-N-Acetylneuraminyl-2,3-beta-D-galactosyl-R ⇌ CMP + H+ + alpha-N-Acetylneuraminyl-2,8-alpha-N-acetylneuraminyl-2,3-beta-D- galactosyl-R  (cytosol)
   Genes: 1256218_._3_._peg_._79

230. S-Methyl-3-phospho-1-thio-D-glycerate phosphohydrolase (rxn03002_c), EC 3.1.3.14
   H2O + S-Methyl-3-phospho-1-thio-D-glycerate ⇌ Phosphate + H+ + S-Methyl-1-thio-D-glycerate  (cytosol)
   Genes: 1256218_._3_._peg_._2124

231. isohexadecanoyl-lipoteichoic acid synthesis (n=24), linked, glucose substituted (rxn10306_c), EC 2.4.1.52
   24 UDP-glucose + Isohexadecanoyllipoteichoic acid (n=24), linked, unsubstituted ⇌ 24 UDP + Isohexadecanoyllipoteichoic acid (n=24), linked, glucose substituted  (cytosol)
   Genes: 1256218_._3_._peg_._1587 or 1256218_._3_._peg_._1588

232. Lysolecithin 2,3-acylmutase (rxn02391_c), EC 5.4.1.1
   3-Lysolecithin ⇌ 2-Lysolecithin  (cytosol)
   Genes: 1256218_._3_._peg_._1335 or 1256218_._3_._peg_._1428

233. FACOAL150(ISO) (rxn05249_c), EC 6.2.1.3
   ATP + CoA + fa3 → PPi + AMP + fa3coa  (cytosol)
   Genes: 1256218_._3_._peg_._2152

234. Dihydrolipoamide:NAD+ oxidoreductase (rxn01241_c), EC 1.8.1.4
   NAD + Dihydrolipoamide ⇌ NADH + H+ + Lipoamide  (cytosol)
   Genes: 1256218_._3_._peg_._239 or 1256218_._3_._peg_._503

235. 2-oxoglutarate:[dihydrolipoyllysine-residue succinyltransferase]-lipoyllysine 2-oxidoreductase (decarboxylating, acceptor-succinylating) (rxn01243_c), EC 1.2.4.2
   2-Oxoglutarate + H+ + Lipoamide ⇌ CO2 + S-Succinyldihydrolipoamide  (cytosol)
   Genes: 1256218_._3_._peg_._1032

236. diacylglycerol kinase (n-C12:0) (rxn08294_c), EC 2.7.1.107
   ATP + 1,2-Diacyl-sn-glycerol didodecanoyl ⇌ ADP + 1,2-didodecanoyl-sn-glycerol 3-phosphate  (cytosol)
   Genes: 1256218_._3_._peg_._2313

237. CDP-diacylglycerol synthetase (n-C12:0) (rxn08306_c), EC 2.7.7.41
   CTP + 1,2-didodecanoyl-sn-glycerol 3-phosphate ⇌ PPi + H+ + CDP-1,2-didodecanoylglycerol  (cytosol)
   Genes: 1256218_._3_._peg_._20

238. 6-phospho-beta-D-glucosyl-(1->4)-D-glucose 6-phosphoglucohydrolase (rxn00608_c), EC 3.2.1.86
   H2O + cellobiose 6-phoshate → D-Glucose + D-glucose-6-phosphate  (cytosol)
   Genes: (1256218_._3_._peg_._1046 or 1256218_._3_._peg_._2165 or 1256218_._3_._peg_._221 or 1256218_._3_._peg_._367) or (1256218_._3_._peg_._1046 or 1256218_._3_._peg_._2165 or 1256218_._3_._peg_._221 or 1256218_._3_._peg_._367)

239. Undecaprenyl-diphospho-N-acetylmuramoyl-(N-acetylglucosamine)- (rxn03409_c), EC 6.3.1.2
   ATP + NH3 + Undecaprenyl-diphospho-N-acetylmuramoyl--N-acetylglucosamine-L-ala-D-glu-meso-2-6-diaminopimeloyl-D-ala-D-ala → ADP + Phosphate + H+ + Undecaprenyl-diphospho-N-acetylmuramoyl-(N-acetylglucosamine)-L-alanyl-D-glutaminyl-meso-2,6-diaminopimeloyl-D-alanyl-D-alanine  (cytosol)
   Genes: 1256218_._3_._peg_._94

240. adenylate kinase (Inorganic triphosphate) (rxn10052_c)
   AMP + Triphosphate ⇌ ADP + PPi  (cytosol)
   Genes: 1256218_._3_._peg_._650

241. rxn04133 (rxn04133_c)
   H2O + 5-Hydroxyisourate → CO2 + H+ + Allantoin  (cytosol)

242. 8-methyl-nonanoyl-ACP:malonyl-[acyl-carrier-protein] C-acyltransferase (decarboxylating) (rxn05421_c), EC 2.3.1.0
   Malonyl-acyl-carrierprotein- + 8-methyl-nonanoyl-ACP → CO2 + ACP + 10-methyl-3-oxo-undecanoyl-ACP  (cytosol)
   Genes: 1256218_._3_._peg_._1413 and 1256218_._3_._peg_._1418

243. hydrogen peroxide reductase (thioredoxin) (rxn09296_c), EC 1.11.1.-
   H2O2 + trdrd → 2 H2O + trdox  (cytosol)
   Genes: Thioredoxin or Thioredoxin

244. Cystathionine L-homocysteine-lyase (deaminating) (rxn00950_c), EC 4.4.1.8
   H2O + Cystathionine → NH3 + Pyruvate + Homocysteine  (cytosol)
   Genes: 1256218_._3_._peg_._1590

245. isotetradecanoyl-Diacylglycerol kinase (rxn10255_c), EC 2.7.1.107
   ATP + 1,2-Diisotetradecanoyl-sn-glycerol ⇌ ADP + 1,2-diisotetradecanoyl-sn-glycerol 3-phosphate  (cytosol)
   Genes: 1256218_._3_._peg_._2313

246. isotetradecanoyl-phosphatidate cytidylyltransferase (rxn10222_c), EC 2.7.7.41
   CTP + 1,2-diisotetradecanoyl-sn-glycerol 3-phosphate ⇌ PPi + H+ + CDP-1,2-diisotetradecanoylglycerol  (cytosol)
   Genes: 1256218_._3_._peg_._20

247. S-Alkyl-L-cysteine S-oxide alkyl-sulfenate-lyase (rxn06517_c), EC 4.4.1.4
   S-Alkyl-L-cysteine S-oxide ⇌ Dehydroalanine + Alkyl sulfenate  (cytosol)
   Genes: 1256218_._3_._peg_._1590

248. fatty-acid--CoA ligase (octadecenoate) (rxn09448_c)
   ATP + CoA + octadecenoate → PPi + AMP + Octadecenoyl-CoA  (cytosol)
   Genes: 1256218_._3_._peg_._2152

249. diacylglycerol kinase (n-C14:0) (rxn08295_c), EC 2.7.1.107
   ATP + 1,2-Diacyl-sn-glycerol ditetradecanoyl ⇌ ADP + 1,2-ditetradecanoyl-sn-glycerol 3-phosphate  (cytosol)
   Genes: 1256218_._3_._peg_._2313

250. CDP-diacylglycerol synthetase (n-C14:0) (rxn08307_c), EC 2.7.7.41
   CTP + 1,2-ditetradecanoyl-sn-glycerol 3-phosphate ⇌ PPi + H+ + CDP-1,2-ditetradecanoylglycerol  (cytosol)
   Genes: 1256218_._3_._peg_._20

251. 2-dehydropantoate formaldehyde-lyase (3-methyl-2-oxobutanoate-forming) (rxn00905_c), EC 2.1.2.11, 4.1.2.12
   2-Dehydropantoate ⇌ Formaldehyde + 3-Methyl-2-oxobutanoate  (cytosol)
   Genes: 1256218_._3_._peg_._189

252. formaldehyde:NAD+ oxidoreductase (mycothiol-formylating) (rxn03618_c), EC 1.2.1.-, 1.2.1.66
   NAD + Formaldehyde + Mycothiol ⇌ NADH + H+ + S-Formylmycothiol  (cytosol)
   Genes: 1256218_._3_._peg_._2341

253. 10-methyl-undecanoyl-ACP:malonyl-[acyl-carrier-protein] C-acyltransferase (decarboxylating) (rxn05425_c), EC 2.3.1.0
   Malonyl-acyl-carrierprotein- + 10-methyl-undecanoyl-ACP → CO2 + ACP + 12-methyl-3-oxo-tridecanoyl-ACP  (cytosol)
   Genes: 1256218_._3_._peg_._1413 and 1256218_._3_._peg_._1418

254. diacylglycerol kinase (n-C16:1) (rxn08298_c), EC 2.7.1.107
   ATP + 1,2-Diacyl-sn-glycerol dihexadec-9-enoyl ⇌ ADP + 1,2-dihexadec-9-enoyl-sn-glycerol 3-phosphate  (cytosol)
   Genes: 1256218_._3_._peg_._2313

255. CDP-diacylglycerol synthetase (n-C16:1) (rxn08310_c), EC 2.7.7.41
   CTP + 1,2-dihexadec-9-enoyl-sn-glycerol 3-phosphate ⇌ PPi + H+ + CDP-1,2-dihexadec-9-enoylglycerol  (cytosol)
   Genes: 1256218_._3_._peg_._20

256. stearoyl-UDP-glucosyltransferase (monoglucosyl) (rxn10282_c)
   UDP-glucose + 1,2-Diacyl-sn-glycerol dioctadecanoyl → UDP + Monoglucosyl-1,2 distearoylglycerol  (cytosol)

257. stearoyl-UDP-glucosyltransferase (diglucosyl) (rxn10273_c)
   UDP-glucose + Monoglucosyl-1,2 distearoylglycerol → UDP + Diglucosyl-1,2 distearoylglycerol  (cytosol)

258. stearoyl-lipoteichoic acid synthesis (n=24), linked, unsubstituted (rxn10291_c), EC 2.7.8.12
   24 CDPglycerol + Diglucosyl-1,2 distearoylglycerol → 24 CMP + 24 H+ + Stearoyllipoteichoic acid (n=24), linked, unsubstituted  (cytosol)

259. stearoyl-lipoteichoic acid synthesis (n=24), linked, glucose substituted (rxn10300_c), EC 2.4.1.52
   24 UDP-glucose + Stearoyllipoteichoic acid (n=24), linked, unsubstituted ⇌ 24 UDP + Stearoyllipoteichoic acid (n=24), linked, glucose substituted  (cytosol)
   Genes: 1256218_._3_._peg_._1587 or 1256218_._3_._peg_._1588

260. stearoyl-lipoteichoic acid synthesis (n=24), unlinked, D-alanine substituted (rxn10318_c)
   24 ATP + 24 D-Alanine + Stearoyllipoteichoic acid (n=24), linked, unsubstituted → 24 PPi + 24 AMP + 48 H+ + Stearoyllipoteichoic acid (n=24), linked, D-alanine substituted  (cytosol)
   Genes: 1256218_._3_._peg_._1886

261. stearoyl-lipoteichoic acid synthesis (n=24), linked, N-acetylglucosamine substituted (rxn10309_c), EC 2.7.8.-
   24 UDP-N-acetylglucosamine + Stearoyllipoteichoic acid (n=24), linked, unsubstituted → 24 UDP + Stearoyllipoteichoic acid (n=24), linked, N-acetyl-D-glucosamine  (cytosol)

262. isoheptadecanoyl-UDP-glucosyltransferase (monoglucosyl) (rxn10283_c)
   UDP-glucose + 1,2-Diisoheptadecanoyl-sn-glycerol → UDP + Monoglucosyl-1,2 diisoheptadecanoylglycerol  (cytosol)

263. isoheptadecanoyl-UDP-glucosyltransferase (diglucosyl) (rxn10274_c)
   UDP-glucose + Monoglucosyl-1,2 diisoheptadecanoylglycerol → UDP + Diglucosyl-1,2 diisoheptadecanoylglycerol  (cytosol)

264. isoheptadecanoyl-lipoteichoic acid synthesis (n=24), linked, unsubstituted (rxn10292_c), EC 2.7.8.12
   24 CDPglycerol + Diglucosyl-1,2 diisoheptadecanoylglycerol → 24 CMP + 24 H+ + Isoheptadecanoyllipoteichoic acid (n=24), linked, unsubstituted  (cytosol)

265. isoheptadecanoyl-lipoteichoic acid synthesis (n=24), linked, glucose substituted (rxn10301_c), EC 2.4.1.52
   24 UDP-glucose + Isoheptadecanoyllipoteichoic acid (n=24), linked, unsubstituted ⇌ 24 UDP + Isoheptadecanoyllipoteichoic acid (n=24), linked, glucose substituted  (cytosol)
   Genes: 1256218_._3_._peg_._1587 or 1256218_._3_._peg_._1588

266. isoheptadecanoyl-lipoteichoic acid synthesis (n=24), unlinked, D-alanine substituted (rxn10319_c)
   24 ATP + 24 D-Alanine + Isoheptadecanoyllipoteichoic acid (n=24), linked, unsubstituted → 24 PPi + 24 AMP + 48 H+ + Isoheptadecanoyllipoteichoic acid (n=24), linked, D-alanine substituted  (cytosol)
   Genes: 1256218_._3_._peg_._1886

267. isoheptadecanoyl-lipoteichoic acid synthesis (n=24), linked, N-acetylglucosamine substituted (rxn10310_c), EC 2.7.8.-
   24 UDP-N-acetylglucosamine + Isoheptadecanoyllipoteichoic acid (n=24), linked, unsubstituted → 24 UDP + Isoheptadecanoyllipoteichoic acid (n=24), linked, N-acetyl-D-glucosamine  (cytosol)

268. Adenosine 3',5'-bisphosphate 3'-phosphohydrolase (rxn00137_c), EC 3.1.3.7
   H2O + Adenosine 3-5-bisphosphate → Phosphate + AMP  (cytosol)

269. CDP-glycerol:poly(glycerophosphate) glycerophosphotransferase (rxn10192_c), EC 2.7.8.12
   45 CDPglycerol + N-Acetyl-beta-D-mannosaminyl-1,4-N-acetyl-D- glucosaminyldiphosphoundecaprenol → 45 CMP + 45 H+ + Prenol-45n teichoic acid  (cytosol)

270. Poly(glycerol-phosphate) alpha-glucosyltransferase (rxn10193_c), EC 2.4.1.52
   45 UDP-glucose + Prenol-45n teichoic acid ⇌ 45 UDP + Prenol-45n teichoic acid-glucose substituted  (cytosol)
   Genes: 1256218_._3_._peg_._1587 or 1256218_._3_._peg_._1588

271. D-alanine-poly(phosphoribitol) ligase (rxn10191_c), EC 6.1.1.13
   45 ATP + 45 D-Alanine + Prenol-45n teichoic acid → 45 PPi + 45 AMP + 90 H+ + Prenol-45n teichoic acid-alanine substituted  (cytosol)
   Genes: 1256218_._3_._peg_._1886 and 1256218_._3_._peg_._1888 and 1256218_._3_._peg_._1889

272. anteisoheptadecanoyl-UDP-glucosyltransferase (monoglucosyl) (rxn10284_c)
   UDP-glucose + 1,2-Dianteisoheptadecanoyl-sn-glycerol → UDP + Monoglucosyl-1,2 dianteisoheptadecanoylglycerol  (cytosol)

273. anteisoheptadecanoyl-UDP-glucosyltransferase (diglucosyl) (rxn10275_c)
   UDP-glucose + Monoglucosyl-1,2 dianteisoheptadecanoylglycerol → UDP + Diglucosyl-1,2 dianteisoheptadecanoylglycerol  (cytosol)

274. anteisoheptadecanoyl-lipoteichoic acid synthesis (n=24), linked, unsubstituted (rxn10293_c), EC 2.7.8.12
   24 CDPglycerol + Diglucosyl-1,2 dianteisoheptadecanoylglycerol → 24 CMP + 24 H+ + Anteisoheptadecanoyllipoteichoic acid (n=24), linked, unsubstituted  (cytosol)

275. anteisoheptadecanoyl-lipoteichoic acid synthesis (n=24), linked, glucose substituted (rxn10302_c), EC 2.4.1.52
   24 UDP-glucose + Anteisoheptadecanoyllipoteichoic acid (n=24), linked, unsubstituted ⇌ 24 UDP + Anteisoheptadecanoyllipoteichoic acid (n=24), linked, glucose substituted  (cytosol)
   Genes: 1256218_._3_._peg_._1587 or 1256218_._3_._peg_._1588

276. anteisoheptadecanoyl-lipoteichoic acid synthesis (n=24), unlinked, D-alanine substituted (rxn10320_c)
   24 ATP + 24 D-Alanine + Anteisoheptadecanoyllipoteichoic acid (n=24), linked, unsubstituted → 24 PPi + 24 AMP + 48 H+ + Anteisoheptadecanoyllipoteichoic acid (n=24), linked, D-alanine substituted  (cytosol)
   Genes: 1256218_._3_._peg_._1886

277. anteisoheptadecanoyl-lipoteichoic acid synthesis (n=24), linked, N-acetylglucosamine substituted (rxn10311_c), EC 2.7.8.-
   24 UDP-N-acetylglucosamine + Anteisoheptadecanoyllipoteichoic acid (n=24), linked, unsubstituted → 24 UDP + Anteisoheptadecanoyllipoteichoic acid (n=24), linked, N-acetyl-D-glucosamine  (cytosol)

278. Lysophospholipase L2 (2-acylglycerophosphoethanolamine, n-C18:0) (rxn08843_c), EC 3.1.1.5
   H+ + Glycerophosphoethanolamine + ocdca → H2O + 2-Acyl-sn-glycero-3-phosphoethanolamine (n-C18:0)  (cytosol)

279. Phospholipase A1 (phosphatidylethanolamine, n-C18:0) (periplasm) (rxn09135_c), EC 3.1.1.32
   H+ + ocdca + 2-Acyl-sn-glycero-3-phosphoethanolamine (n-C18:0) → H2O + phosphatidylethanolamine dioctadecanoyl  (cytosol)

280. 2-octaprenylphenol hydroxylase (rxn12225_c)
   O2 + 2 2-Octaprenylphenol → 2 2-Octaprenyl-6-hydroxyphenol  (cytosol)

281. 2-octaprenyl-6-methoxyphenol hydroxylase (rxn12224_c)
   O2 + 2-Octaprenyl-6-methoxyphenol → H2O + 2-Octaprenyl-6-methoxy-1,4-benzoquinone  (cytosol)

282. TECA4S (rxn10197_c)
   H2O + 30 UDP-glucose + 30 UDP-N-acetyl-D-galactosamine → 30 UDP + 30 H+ + 30 UMP + tcam  (cytosol)

283. Lysophospholipase L2 (2-acylglycerophosphoglycerol, n-C18:0) (rxn08850_c), EC 3.1.1.5
   H+ + ocdca + Glycerophosphoglycerol → H2O + 2-Acyl-sn-glycero-3-phosphoglycerol octadecanoyl  (cytosol)

284. Phospholipase A1 (phosphatidylglycerol, n-C18:0) (periplasm) (rxn09142_c), EC 3.1.1.32
   H+ + ocdca + 2-Acyl-sn-glycero-3-phosphoglycerol octadecanoyl → H2O + Phosphatidylglycerol dioctadecanoyl  (cytosol)

285. stearoyl-cardiolipin synthase (rxn10336_c)
   2 Phosphatidylglycerol dioctadecanoyl → Glycerol + Stearoylcardiolipin (B. subtilis)  (cytosol)

286. Methyltransferase (rxn11944_c), EC 2.1.1.-
   S-Adenosyl-L-methionine + Tetrahydropteroyltri-L-glutamate → S-Adenosyl-homocysteine + H+ + 5-Methyltetrahydropteroyltri-L-glutamate  (cytosol)
   Genes: 1256218_._3_._peg_._681

287. S-adenosylmethione:2-demthylmenaquinone methyltransferase (menaquinone 7) (rxn13661_c)
   S-Adenosyl-homocysteine + H+ + Menaquinone 7 → S-Adenosyl-L-methionine + 2dmmq7  (cytosol)

288. 1,4-dihydroxy-2-naphthoate octaprenyltransferase (rxn05267_c)
   NADH + CO2 + PPi + H+ + 2dmmq7 → NAD + 1-4-Dihydroxy-2-naphthoate + all-trans-Heptaprenyl diphosphate  (cytosol)

289. biotin-carboxyl-carrier-protein:carbon-dioxide ligase (ADP-forming) (rxn06672_c), EC 6.3.4.14
   ATP + H2CO3 + Holo-[carboxylase] ⇌ ADP + Phosphate + H+ + Carboxybiotin-carboxyl-carrier protein  (cytosol)
   Genes: 1256218_._3_._peg_._1419 and 1256218_._3_._peg_._1421

290. Acetyl-CoA:carbon-dioxide ligase (ADP-forming) (rxn06673_c), EC 6.4.1.2
   Acetyl-CoA + Carboxybiotin-carboxyl-carrier protein → Malonyl-CoA + Holo-[carboxylase]  (cytosol)
   Genes: 1256218_._3_._peg_._1422 and 1256218_._3_._peg_._1423

291. glycogen synthase (ADPGlc) (rxn08615_c), EC 2.4.1.21
   ADPglucose + glycogen(n-1) ⇌ ADP + Glycogen  (cytosol)
   Genes: 1256218_._3_._peg_._1625

292. 1,4-alpha-glucan-branching enzyme (rxn05740_c)
   Phosphate + Glycogen ⇌ Glucose-1-phosphate + glycogen(n-1)  (cytosol)
   Genes: 1256218_._3_._peg_._1624